SRR9219888.asm1 (Gibbons-Lab/2021_microbiome_course_data): genome-scale metabolic model of an organism or community that the file does not name
File SRR9219888.asm1.xml.gz in the GitHub repository Gibbons-Lab/2021_microbiome_course_data.
Description: This model was built with CarveMe version 1.5.1

The model has 3910 reactions, 2154 metabolites and 1590 genes. Metabolites by compartment: cytosol 1242, periplasm 466, extracellular space 446.
The model file names no subsystems; reactions are grouped by the subsystem or pathway that their identifiers have in BiGG, VMH, KEGG or MetaCyc, so a group may be only a fragment of its pathway.

Subsystems (reactions, genes):
- Exchange and demand reactions: 442, 0
- Transport, Inner Membrane: 404, 331
- Transport, Outer Membrane Porin: 282, 12
- Transport: 221, 260
- Alternate Carbon Metabolism: 208, 243
- Glycerophospholipid metabolism: 161, 29
- Cofactor and Prosthetic Group Biosynthesis: 159, 183
- Nucleotide Salvage Pathway: 150, 117
- Fatty Acid Metabolism: 141, 16
- Inorganic Ion Transport and Metabolism: 105, 117
- Transport, Outer Membrane: 86, 27
- PHAs Metabolism: 73, 3
- Transport, extracellular: 64, 78
- Oxidative Phosphorylation: 60, 118
- Arginine and proline metabolism: 58, 53
- Membrane Lipid Metabolism: 57, 23
- Reactions with no subsystem: 54, 49
- Cell Envelope Biosynthesis: 53, 40
- Nucleotide Metabolism: 47, 18
- Amino Acid Metabolism: 44, 20
- Murein Recycling: 38, 47
- Glycolysis / Gluconeogenesis: 32, 63
- Methionine Metabolism: 32, 30
- Purine and Pyrimidine Biosynthesis: 31, 35
- Nitrogen metabolism: 26, 31
- Tyrosine, Tryptophan, and Phenylalanine Metabolism: 24, 37
- Valine, leucine, and isoleucine metabolism: 23, 32
- Transport, ABC system: 23, 28
- Cofactor and Prosthetic Group Metabolism: 22, 28
- Alternate Carbon and Nitrogen source, Amines and Polyamines Metabolism: 21, 14
- Cysteine Metabolism: 20, 40
- Pyruvate metabolism: 20, 46
- Citric Acid Cycle: 19, 40
- Amino acids and related molecules: 18, 18
- Transport, solvent extrusion: 18, 10
- Threonine and Lysine Metabolism: 18, 31
- Glycine and Serine Metabolism: 17, 30
- Folate Metabolism: 17, 21
- Murein Biosynthesis: 16, 20
- Carbohydrates and related molecules: 16, 13
- Pentose phosphate pathway: 15, 28
- Alternate Carbon and Nitrogen source, Dipeptide Metabolism: 14, 2
- Starch and sucrose metabolism: 14, 14
- Butanoate metabolism: 14, 20
- ATP-driven transport: 13, 17
- Histidine metabolism: 13, 14
- Valine, leucine and isoleucine degradation: 12, 17
- Energy Production and Conversion: 11, 9
- Purine metabolism: 11, 10
- Lysine metabolism: 11, 11
- Xenobiotic tolerance: 11, 4
- Aromatic Compounds Degradation, Toluene Pathway: 10, 1
- Carbohydrate Metabolism: 10, 8
- Alanine and Aspartate Metabolism: 10, 20
- Alternate Carbon and Nitrogen source, D Amino acids Metabolism: 9, 2
- 4 hydroxyphenylacetate catabolism: 9, 6
- Glutamate metabolism: 9, 21
- Fructose and mannose metabolism: 8, 15
- Methylglyoxal Metabolism: 8, 16
- Lipid Metabolism: 8, 7
- Phenylalanine, tyrosine and tryptophan biosynthesis: 8, 8
- Aromatic Compound degradation: 8, 7
- Pyrimidine metabolism: 8, 7
- Phosphate and sulfur: 8, 3
- Anaplerotic Reactions: 8, 11
- Metabolite Repair: 8, 2
- Central Metabolism: 7, 12
- Lipids: 7, 12
- Fatty Acid Degradation: 7, 10
- Vitamins and Cofactor Biosynthesis: 7, 6
- Nucleotides: 7, 7
- Glycine, serine and threonine metabolism: 7, 15
- Secondary transporters: 7, 10
- Energy Metabolism: 7, 15
- Fatty acid activation: 7, 6
- Iron uptake and metabolism: 7, 9
- Glyoxylate Metabolism: 6, 12
- Propanoate metabolism: 6, 4
- Heavy Metal Tolerance: 6, 3
- Terpenoid backbone biosynthesis: 6, 4
- NAD Metabolism: 6, 7
- Polyprenyl Metabolism: 6, 4
- Nucleotides and nucleic acids: 5, 5
- Redox Metabolism: 5, 9
- PEP-dependent transporter: 5, 15
- Membrane bioenergetics: 5, 16
- Glyoxylate and dicarboxylate metabolism: 5, 11
- Folate biosynthesis: 5, 5
- Glycolysis: 4, 3
- Aromatic Acid Breakdown: 4, 7
- Lysine biosynthesis: 4, 2
- Selenoamino acid metabolism: 4, 6
- TCA cycle: 4, 7
- Sulfur metabolism: 4, 5
- Galactose metabolism: 4, 3
- Fatty acid synthesis: 4, 7
- Xylan Metabolism: 4, 1
- penicillin breakdown: 3, 4
- Riboflavin metabolism: 3, 7
- Phosphonate and phosphinate metabolism: 3, 1
- Purine metabolism (De novo): 3, 4
- Glycerolipid metabolism: 3, 10
- Vitamin B12 and protoheme metabolism: 3, 2
- Nicotinate and nicotinamide metabolism: 3, 2
- Cell Envelope Biosynthesis, Cellulose Metabolism: 3, 5
- Lysine degradation: 3, 4
- One carbon pool by folate: 3, 5
- Oxidoreduction of electron transfer metabolites: 3, 5
- Alternate Carbon source: 3, 4
- Glutathione metabolism: 3, 4
- Respiratory chain: 3, 11
- Inorganic polyphosphates metabolism: 3, 2
- Channel-type facilitator: 3, 10
- Cell Wall/Membrane/Envelope Metabolism: 3, 3
- Pantothenate and CoA biosynthesis: 2, 2
- Ubiquinone and other terpenoid-quinone biosynthesis: 2, 2
- Thiamine metabolism: 2, 2
- Coenzymes and prosthetic groups: 2, 2
- Stickland Reaction: 2, 2
- beta-Alanine metabolism: 2, 2
- Alternate Carbon and Nitrogen source, Ectoine Metabolism: 2, 2
- ROS Detoxification: 2, 4
- Glycerolipid Synthesis: 2, 2
- Other Amino Acid Metabolism: 2, 2
- Sulfite metabolism: 2, 4
- Putative Transporters: 2, 2
- Glucan Metabolism: 2, 1
- Tyrosine metabolism: 2, 2
- Transport of unknown mechanism: 2, 1
- Mannitol Metabolism: 2, 1
- Nitrite metabolism: 2, 2
- Biomass and maintenance functions: 2, 2
- Tryptophan metabolism: 2, 5
- Gluconeogenesis: 2, 4
- Phenylalanine metabolism: 2, 1
- Aminosugar metabolism: 2, 4
- Alternate Carbon: 1, 1
- Alanine, aspartate and glutamate metabolism: 1, 2
- Aromatic Compounds Degradation, B Ketoadipate pathway: 1, 2
- Benzoate degradation: 1, 2
- Urea cycle and metabolism of amino groups: 1, 1
- Cofactor and Prosthetic Group Biosynthesis, Thiamine Metabolism: 1, 0
- PHB byosynthesis: 1, 1
- Aminosugars metabolism: 1, 1
- Amino acid metabolism: Valine, Leucine and Isoleucine biosynthesis: 1, 3
- Alternate Carbon, Butanediol Metabolism: 1, 2
- Vitamins & Cofactor Biosynthesis: 1, 0
- IMP Biosynthesis: 1, 2
- Ubiquinone Biosynthesis: 1, 1
- Cofactor and Prosthetic Group Biosynthesis, Pantothenate and CoA Biosynthesis: 1, 1
- Urea cycle/amino group metabolism: 1, 1
- ARG transport: 1, 1
- Other function: 1, 1
- Carbon metabolism: 1, 2
- UTP/CTP de novo Synthesis: 1, 1
- Alternate Carbon, Ascorbate and Aldarate Metabolism: 1, 1
- Pyrimidine catabolism: 1, 2
- Methionine Salvage: 1, 0
- Methane metabolism: 1, 11
- Photosynthesis: 1, 2
- Cholesterol metabolism: 1, 3
- Calvin cycle/Pentose phosphate pathway: 1, 1
- Hydrogen production: 1, 2
- Phenylacetyl-CoA pathway: 1, 1
- Teichoic acid biosynthesis: 1, 1
- Citrate cycle (TCA cycle): 1, 1
- Fatty acid elongation: 1, 8
- Laminarine Metabolism: 1, 1
- Cofactor and Prosthetic Group Biosynthesis, Terpenoid backbone biosynthesis: 1, 1
- Inositol phosphate metabolism: 1, 1
- 1 2 Propanediol Catabolism: 1, 3
- Inositol Metabolism: 1, 2
- Cofactor biosynthesis: Folate biosynthesis: 1, 1
- Other: 1, 0
- NO3 transport: 1, 2
- Porphyrin and chlorophyll metabolism: 1, 1
- Aromatic Compounds Degradation, Phenylacetyl CoA Catabolom: 1, 0
- Pyruvate metabolism/TCA Reactions: 1, 1
- Glyoxylate Biosynthesis: 1, 0
- Aromatic Compounds Degradation, Homogentisate pathway: 1, 0
- Phosphonate and phosphate metabolism: 1, 2
- CoA Biosynthesis: 1, 1
- Amino acid metabolism: Proline and Arginine metabolism: 1, 0
- Translation: 1, 2
- Vitamin B6 metabolism: 1, 2
- Raffinose Metabolism: 1, 0
- siderophore biosynthesis: 1, 1
- superoxide radicals degradation: 1, 1
- FUM transport: 1, 1
- Sulfur Cysteine and methionine metabolism: 1, 1
- UREA CYCLE: 1, 1

Biomass reaction Biomass reaction: 0.000223 10-Formyltetrahydrofolate + 0.513689 L-Alanine + 0.000223 S-Adenosyl-L-methionine + 0.295792 L-Arginine + 0.241055 L-Asparagine + 0.241055 L-Aspartate + 54.1248 ATP + 0.005205 Calcium + 0.005205 Chloride + 0.000576 Coenzyme A + 0.0001 Co2+ + 0.133508 CTP + 0.000709 Copper + 0.09158 L-Cysteine + 0.026166 DATP + 0.027017 DCTP + 0.027017 DGTP + 0.026166 DTTP + 0.000223 Flavin adenine dinucleotide oxidized + 0.006715 Fe2+ + 0.007808 Iron (Fe3+) + 0.26316 L-Glutamine + 0.26316 L-Glutamate + 0.612638 Glycine + 0.215096 GTP + 48.6015 H2O + 0.094738 L-Histidine + 0.290529 L-Isoleucine + 0.195193 Potassium + 0.450531 L-Leucine + 0.343161 L-Lysine + 0.153686 L-Methionine + 0.008675 Magnesium + 0.000223 5,10-Methylenetetrahydrofolate + 0.000691 Manganese + 0.0001 Menaquinol 8 + 0.001831 Nicotinamide adenine dinucleotide + 0.000447 Nicotinamide adenine dinucleotide phosphate + 0.185265 L-Phenylalanine + 0.221055 L-Proline + 0.000223 Pyridoxal 5'-phosphate + 0.000223 Riboflavin C17H20N4O6 + 0.215792 L-Serine + 0.004338 Sulfate + 0.000223 5,6,7,8-Tetrahydrofolate + 0.000223 Thiamine diphosphate + 0.253687 L-Threonine + 0.056843 L-Tryptophan + 0.137896 L-Tyrosine + 0.1 Undecaprenyl-diphospho-N-acetylmuramoyl-(N-acetylglucosamine)-L-ala-D-glu-meso-2,6-diaminopimeloyl-D-ala-D-ala + 0.144104 UTP + 0.423162 L-Valine + 0.000341 Zinc => 53.95 ADP + 53.95 H+ + 53.9457 Phosphate + 0.773903 Diphosphate